1,3-dimethylbenzene degradation to 3-methylbenzoate in an organism or community that the file does not name
Subsystem of Rectum.out.p_ctg.gfa.seq.fa.len.linear.fa.bin.721 (ParkinsonLab/ChickenGIT_modeling), a genome-scale metabolic model of an organism or community that the file does not name. It holds 6 reactions and 1 gene.

reaction | equation | compartment | EC | gene rule | PMID
4-hydroxybenzaldehyde:NAD+ oxidoreductase | H2O + NAD + p-Hydroxybenzaldehyde <-> 2 H+ + NADH + 4-Hydroxybenzoate | cytosol | 1.2.1.28 | sequence_2_1230090_1231367 | -
Benzaldehyde:NAD+ oxidoreductase | H2O + NAD + Benzaldehyde <-> 2 H+ + NADH + Benzoate | cytosol | 1.2.1.28 | sequence_2_1230090_1231367 | -
p-Methylbenzaldehyde:NADP+ oxidoreductase | H2O + NADP + p-Tolualdehyde <-> 2 H+ + NADPH + Toluate | cytosol | 1.2.1.7 | sequence_2_1230090_1231367 | -
rxn03934 | H2O + NADP + o-Tolualdehyde <-> 2 H+ + NADPH + o-Toluate | cytosol | 1.2.1.7 | sequence_2_1230090_1231367 | -
rxn03935 | H2O + NADP + m-Tolualdehyde <-> 2 H+ + NADPH + m-toluate | cytosol | 1.2.1.7 | sequence_2_1230090_1231367 | -
3-hydroxybenzaldehyde:NAD+ oxidoreductase | H2O + NAD + 3-Hydroxybenzaldehyde <-> 2 H+ + NADH + 3-Hydroxybenzoate | cytosol | 1.2.1.28 | sequence_2_1230090_1231367 | -